succinate to chytochrome c oxidase via cytochrome c6 in an organism or community that the file does not name
Subsystem of GCA_036503815.1 (dienerlab/2026_strain_course), a genome-scale metabolic model of an organism or community that the file does not name. It holds 7 reactions and 6 genes.

- Fumarate + Menaquinol 8 => Succinate + Menaquinone 8 in the cytosol. fumarate reductase (EC 1.3.5.1), encoded by (AP027764_1_1236 or AP027764_1_3113 or AP027764_1_4112 or AP027764_1_4113) and AP027764_1_4114 and AP027764_1_4115.
- Succinate + Ubiquinone-8 => Fumarate + Ubiquinol-8 in the cytosol. fumarate reductase complex (i.e. FRD, involved in anaerobic respiration, repressed in aerobic respiration) (EC 1.3.5.1), encoded by (AP027764_1_1236 or AP027764_1_3113 or AP027764_1_4112 or AP027764_1_4113) and AP027764_1_4114 and AP027764_1_4115.
- Fumarate + 2-Demethylmenaquinol 8 => Succinate + 2-Demethylmenaquinone 8 in the cytosol. fumarate reductase (EC 1.3.5.1), encoded by (AP027764_1_1236 or AP027764_1_3113 or AP027764_1_4112 or AP027764_1_4113) and AP027764_1_4114 and AP027764_1_4115.
- Succinate + Ubiquinone-6 => Fumarate + Ubiquinol-6 in the cytosol. Succinic dehydrogenase (EC 1.3.5.1), encoded by (AP027764_1_1236 or AP027764_1_3113 or AP027764_1_4112 or AP027764_1_4113) and AP027764_1_4114 and AP027764_1_4115.
- Fumarate + Menaquinol6 => Succinate + Menaquinone6 in the cytosol. fumarate reductase (EC 1.3.5.1), encoded by (AP027764_1_1236 or AP027764_1_3113 or AP027764_1_4112 or AP027764_1_4113) and AP027764_1_4114 and AP027764_1_4115.
- Fumarate [cytosol] + mql7 [extracellular space] <=> Succinate [cytosol] + Menaquinone 7 [extracellular space]. succinate dehydrogenase (menaquinol 7:0 proton) (EC 1.3.5.1), encoded by (AP027764_1_1236 or AP027764_1_3113 or AP027764_1_4112 or AP027764_1_4113) and AP027764_1_4114 and AP027764_1_4115.
- Fumarate [cytosol] + methymenaquinol 7 [extracellular space] => Succinate [cytosol] + methylmenaquinone 7 [extracellular space]. succinate dehydrogenase (methylmenaquinol 7: 0proton) (EC 1.3.5.1), encoded by (AP027764_1_1236 or AP027764_1_3113 or AP027764_1_4112 or AP027764_1_4113) and AP027764_1_4114 and AP027764_1_4115.

Genes: AP027764_1_1236, AP027764_1_3113, AP027764_1_4112, AP027764_1_4113, AP027764_1_4114, AP027764_1_4115